N-glycan degradation in Cutibacterium acnes HL005PA1
Subsystem of AGORA2 Cutibacterium acnes HL005PA1, a genome-scale metabolic model of Cutibacterium acnes HL005PA1, version 2.01. It holds 5 reactions and 6 genes.

- beta-D-Mannoside + H2O ⇌ D-Mannose + ROH in the cytosol. beta-D-mannoside mannohydrolase, encoded by WP_002520480.1 or HMPREF9594_RS02250.
- D-Glucoside + H2O ⇌ D-glucose + ROH in the cytosol. D-Glucoside glucohydrolase (EC 3.2.1.20, 3.2.1.22), encoded by HMPREF9594_RS02250 or WP_002520480.1.
- D-galactopyranose 1-phosphate + H2O ⇌ L-Galactose + phosphate in the cytosol. beta-L-galactose-1-phosphate phosphohydrolase, encoded by WP_032496928.1.
- D-Fuconate ⇌ 2-Dehydro-3-deoxy-D-fuconate + H2O in the cytosol. D-Fuconate hydro-lyase, encoded by WP_002519765.1.
- ganglioside GM1 + H2O ⇌ N-Acetyl-D-galactosaminyl-1,4-beta-N-acetylneuraminyl-2,3-alpha-D- galactosyl-1,4-beta-D-glucosylceramide + D-Galactose in the cytosol. D-Galactosyl-N-acetyl-D-galactosaminyl-(N-acetylneuraminyl)-D- galactosyl-D-glucosylceramide galactohydrolase, encoded by HMPREF9594_RS04100 or WP_002516535.1.